One subsystem of 1806053.29 (emmamglass/Bacterial_Pathogens_GENRE_Database), a genome-scale metabolic model of Corynebacterium diphtheriae bv. mitis: 13 reactions and 11 genes.
The model file names no subsystems; reactions are grouped by the subsystem or pathway that their identifiers have in BiGG, VMH, KEGG or MetaCyc, so a group may be only a fragment of its pathway.
Identifiers like cde:CDHC02_0855 are KEGG genes, often of other species, which seem to stand in for this genome's matching genes.

- Pantoate + NADP <-> 2-Dehydropantoate + NADPH + H+ in the cytosol. (R)-Pantoate:NADP+ 2-oxidoreductase (EC 1.1.1.169), encoded by cde:CDHC02_0855.
- H2O + 3-Methyl-2-oxobutanoate + 5-10-Methylenetetrahydrofolate <-> Tetrahydrofolate + 2-Dehydropantoate in the cytosol. 3-CH3-2-OXOBUTANOATE-OH-CH3-XFER-RXN (EC 2.1.2.11), encoded by cdi:DIP2358.
- 2 Pyruvate + H+ -> CO2 + ALCTT in the cytosol. Acetolactate Synthase (EC 2.2.1.6), encoded by cdi:DIP1098 or cdi:DIP1099.
- ALCTT + NADPH + H+ <-> 2,3-Dihydroxy-isovalerate + NADP in the cytosol. 2,3-Dihydroxy-3-Methylbutanoate:Nadp+ Oxidoreductase (Isomerizing) (EC 1.1.1.86), encoded by cdh:CDB402_0977.
- 2,3-Dihydroxy-isovalerate -> H2O + 3-Methyl-2-oxobutanoate in the cytosol. 2,3-Dihydroxy-3-methylbutanoate hydro-lyase (EC 4.2.1.9), encoded by cdi:DIP1096.
- apo-ACP + CoA <-> Adenosine 3-5-bisphosphate + ACP in the cytosol. CoA:apo-[acyl-carrier-protein] pantetheinephosphotransferase (EC 2.7.8.-, 2.7.8.7), encoded by cdi:DIP1845.
- Pantetheine + ATP <-> Phosphopantetheine + ADP + H+ in the cytosol. ATP:pantothenate 4'-phosphotransferase (EC 2.7.1.33, 2.7.1.34), encoded by cdi:DIP0931.
- Phosphopantetheine + ATP -> Dephospho-CoA + PPi in the cytosol. Pantetheine-Phosphate Adenylyltransferase (EC 2.7.7.3), encoded by cdi:DIP1139.
- ATP + Dephospho-CoA -> ADP + CoA + H+ in the cytosol. Dephospho-Coa Kinase (EC 2.7.1.24), encoded by cdp:CD241_1083.
- PAN + ATP <-> ADP + H+ + 4-phosphopantothenate in the cytosol. ATP:pantothenate 4'-phosphotransferase (EC 2.7.1.33), encoded by cdi:DIP0931.
- 4-phosphopantothenate + CTP + L-Cysteine -> CMP + PPi + 2 H+ + (R)-4'-Phosphopantothenoyl-L-cysteine in the cytosol. (R)-4'-Phosphopantothenate:L-Cysteine Ligase (EC 6.3.2.5), encoded by cdh:CDB402_1230.
- (R)-4'-Phosphopantothenoyl-L-cysteine + H+ -> CO2 + Phosphopantetheine in the cytosol. N-[(R)-4'-Phosphopantothenoyl]-L-cysteine carboxy-lyase (EC 4.1.1.36), encoded by cdh:CDB402_1230.
- N-Pantothenoylcysteine + ATP <-> ADP + H+ + (R)-4'-Phosphopantothenoyl-L-cysteine in the cytosol. ATP:pantothenate 4'-phosphotransferase (EC 2.7.1.33), encoded by cdi:DIP0931.

Subsystem: Pantothenate and CoA biosynthesis